One subsystem of Path2Models BMID000000141951, a genome-scale metabolic model of Lactobacillus plantarum (strain ATCC BAA-793 / NCIMB 8826 / WCFS1): 10 reactions and 8 genes.
The model assigns no subsystems; reactions are grouped by the KEGG pathway of their KEGG reaction, so a group may be only a fragment of its pathway. Arrows are two-way because the pipeline did not curate directions.

- H(+) + nicotinate + 5-phosphoribosyl diphosphate <-> diphosphate(3-) + nicotinate beta-D-ribonucleotide in the intracellular. Nicotinate D-ribonucleotide:diphosphate phosphoribosyltransferase (EC 2.4.2.11), encoded by lp_0565 or lp_2771.
- H2O + deamido-NAD(2-) <-> 2 H(+) + AMP + nicotinate beta-D-ribonucleotide in the intracellular. Deamino-NAD+ nucleotidohydrolase (EC 3.6.1.22, 3.6.1.9), encoded by lp_3123.
- H(+) + nicotinate beta-D-ribonucleotide + ATP <-> diphosphate(3-) + deamido-NAD(2-) in the intracellular. ATP:nicotinamide-nucleotide adenylyltransferase (EC 2.7.7.1, 2.7.7.18), encoded by lp_1530.
- H(+) + diphosphate(3-) + AMP + NAD(+) <-> NH4(+) + ATP + deamido-NAD(2-) in the intracellular. deamido-NAD+:ammonia ligase (AMP-forming) (EC 6.3.1.5, 6.3.5.1), encoded by lp_0566.
- H2O + ATP + deamido-NAD(2-) + L-glutamine zwitterion <-> H(+) + diphosphate(3-) + AMP + NAD(+) + L-glutamate in the intracellular. Deamido-NAD+:L-glutamine amido-ligase (AMP-forming) (EC 6.3.1.5, 6.3.5.1), encoded by lp_0566.
- H2O + NAD(+) <-> 2 H(+) + AMP + beta-nicotinamide D-ribonucleotide in the intracellular. NAD+ phosphohydrolase (EC 3.6.1.22, 3.6.1.9, 6.5.1.2), encoded by lp_3123.
- H(+) + ATP + beta-nicotinamide D-ribonucleotide <-> diphosphate(3-) + NAD(+) in the intracellular. ATP:nicotinamide-nucleotide adenylyltransferase (EC 2.7.7.1, 2.7.7.18), encoded by lp_1530.
- H(+) + NADP(+) + ADP <-> ATP + NAD(+) in the intracellular. ATP:NAD+ 2'-phosphotransferase (EC 2.7.1.23), encoded by lp_2222.
- NADPH + NAD(+) <-> NADH(2-) + NADP(+) in the intracellular. NADPH:NAD+ oxidoreductase (EC 1.6.1.1, 1.6.1.2), encoded by lp_2222.
- H(+) + nicotinamide + beta-D-ribose <-> beta-nicotinamide D-riboside + H2O in the intracellular. N-ribosylnicotinamide ribohydrolase (EC 3.2.2.1, 3.2.2.3), encoded by lp_2591 or lp_2825.

Genes: lp_3123, lp_1530, lp_0566, lp_0565, lp_2771, lp_2591, lp_2825, lp_2222

Subsystem: Nicotinate and nicotinamide metabolism